One subsystem of 1199191.3 (emmamglass/PATHGENN), a genome-scale metabolic model of Legionella pneumophila subsp. pneumophila str. Thunder Bay: 21 reactions and 36 genes.
The model file names no subsystems; reactions are grouped by the subsystem or pathway that their identifiers have in BiGG, VMH, KEGG or MetaCyc, so a group may be only a fragment of its pathway.
Gene identifiers with a prefix, such as lpn:lpg0924, appear to be sequence matches in KEGG and can belong to other species.

reaction | equation | compartment | EC | gene rule | PMID
L-Alanine:NAD+ oxidoreductase (deaminating) | H2O + NAD + L-Alanine <=> NADH + NH3 + Pyruvate + H+ | cytosol | 1.4.1.1 | lpn:lpg0924 | -
(S)-1-Pyrroline-5-Carboxylate:Nadp+ Oxidoreductase | 2 H2O + NADP + 1-Pyrroline-5-carboxylate <=> NADPH + L-Glutamate + H+ | cytosol | 1.5.1.12 | lpn:lpg1696 | -
Glucosamine--Fructose-6-Phosphate Aminotransferase (Isomerizing) | D-fructose-6-phosphate + L-Glutamine <=> D-Glucosamine phosphate + L-Glutamate | cytosol | 2.6.1.16 | red:roselon_00100 or cceu:CBR64_13700 or lpn:lpg2836 or plz:S4054249_18540 or bprl:CL2_10100 or bav:BAV0087 | -
2-oxoglutarate-glutamate aminotransferase | L-Aspartate + 2-Oxoglutarate <=> Oxaloacetate + L-Glutamate | cytosol | 2.6.1.1 | pmut:DPM13_18890 or lpn:lpg2532 or lpn:lpg0070 | -
Glutamate Dehydrogenase 2 | H2O + NADP + L-Glutamate <=> NADPH + NH3 + 2-Oxoglutarate + H+ | cytosol | 1.4.1.3, 1.4.1.4 | sacz:AOT14_29160 or cex:CSE_04160 | -
GOGAT | NADP + 2 L-Glutamate <=> NADPH + 2-Oxoglutarate + L-Glutamine + H+ | cytosol | 1.4.1.13 | cex:CSE_04160 | -
2-Oxoglutaramate amidohydrolase | 2-Oxoglutaramate + H2O <=> NH3 + 2-Oxoglutarate | cytosol | 3.5.1.-, 3.5.1.111, 3.5.1.3 | hgn:E6W36_08880 | -
Gaba Transaminase | 2-Oxoglutarate + GABA <=> L-Glutamate + 4-Oxobutanoate | cytosol | 2.6.1.19 | lpn:lpg0239 | -
Glutamate-Ammonia Ligase | ATP + NH3 + L-Glutamate => ADP + Phosphate + L-Glutamine + H+ | cytosol | 6.3.1.2 | lpn:lpg1364 or lpn:lpg2252 | -
GLUN | H2O + L-Glutamine => NH3 + L-Glutamate | cytosol | 3.5.1.2, 3.5.1.38, 6.3.5.4 | spkc:KC8_15600 or roa:Pd630_LPD03466 or lpu:LPE509_01157 or lpn:lpg2625 or lpn:lpg0241 or cyt:cce_2244 or haxi:HAALTHF_04080n | -
1-Pyrroline-5-Carboxylate Dehydrogenase | 2 H2O + NAD + 1-Pyrroline-5-carboxylate <=> NADH + L-Glutamate + H+ | cytosol | 1.5.1.12 | lpn:lpg1696 | -
L-Glutamate:NAD+ oxidoreductase (deaminating) | H2O + NAD + L-Glutamate <=> NADH + NH3 + 2-Oxoglutarate + H+ | cytosol | 1.4.1.2, 1.4.1.3, 1.4.1.4 | lpn:lpg0245 or lpn:lpg1581 | -
AS | H2O + ATP + L-Aspartate + L-Glutamine => PPi + AMP + L-Glutamate + 2 H+ + L-Asparagine | cytosol | 6.3.5.4 | lpn:lpg2949 | -
ASNN | L-Asparagine + H2O => NH3 + L-Aspartate | cytosol | 3.5.1.1, 3.5.1.38 | lpn:lpg2873 | -
L-Aspartate ammonia-lyase | L-Aspartate <=> NH3 + Fumarate | cytosol | 3.5.1.38, 4.3.1.1 | nev:NTE_00759 | -
2-(Nomega-L-arginino)succinate arginine-lyase (fumarate-forming) | L-Argininosuccinate <=> L-Arginine + Fumarate | cytosol | 4.3.2.1 | sxi:SXIM_52650 or lpu:LPE509_02722 or sbf:JCM31447_02640 | -
ARGSS | ATP + L-Aspartate + Citrulline => PPi + AMP + 2 H+ + L-Argininosuccinate | cytosol | 6.3.4.5 | lpn:lpg0494 | -
L-ASPARTATE-OXIDASE-RXN | H2O + O2 + L-Aspartate => NH3 + H2O2 + Oxaloacetate | cytosol | 1.4.3.16, 1.4.3.2 | lpm:LP6_2202 | -
2-Oxosuccinamate amidohydrolase | 2-Oxosuccinamate + H2O <=> NH3 + Oxaloacetate | cytosol | 3.5.1.-, 3.5.1.3 | hgn:E6W36_08880 | -
Succinate-Semialdehyde Dehydrogenase (Nad(P)+) | 4-Oxobutanoate + H2O + NADP <=> NADPH + Succinate + 2 H+ | cytosol | 1.2.1.16, 1.2.1.79 | mev:Metev_2231 or lpu:LPE509_01615 | -
Succinate-semialdehyde dehydrogenase | H2O + NAD + 4-Oxobutanoate <=> NADH + Succinate + 2 H+ | cytosol | 1.2.1.16, 1.2.1.24 | mev:Metev_2231 or lpu:LPE509_01615 | -

Genes: red:roselon_00100, cceu:CBR64_13700, lpn:lpg2836, plz:S4054249_18540, bprl:CL2_10100, bav:BAV0087, sxi:SXIM_52650, lpu:LPE509_02722, sbf:JCM31447_02640, mev:Metev_2231, lpu:LPE509_01615, pmut:DPM13_18890, lpn:lpg2532, lpn:lpg0070, lpn:lpg0924, sacz:AOT14_29160, cex:CSE_04160, nev:NTE_00759, lpn:lpg1364, lpn:lpg2252, spkc:KC8_15600, roa:Pd630_LPD03466, lpu:LPE509_01157, lpn:lpg2625, lpn:lpg0241, cyt:cce_2244, haxi:HAALTHF_04080n, lpn:lpg0494, lpn:lpg1696, hgn:E6W36_08880, lpn:lpg2873, lpm:LP6_2202, lpn:lpg2949, lpn:lpg0239, lpn:lpg0245, lpn:lpg1581

Subsystem: Alanine, aspartate and glutamate metabolism